SRR9220528.asm1 (Gibbons-Lab/2021_microbiome_course_data), a genome-scale metabolic model of an organism or community that the file does not name: subsystems with one or two reactions
The model file names no subsystems; reactions are grouped by the subsystem or pathway that their identifiers have in BiGG, VMH, KEGG or MetaCyc, so a group may be only a fragment of its pathway.

- (R)-Propane-1,2-diol → H2O + Propanal in the cytosol. R Propane 1 2 diol dehydratase, no gene assigned.
Subsystem: 1 2 Propanediol Catabolism

- 3-Hydroxypropanal + H+ + NADH ⇌ 1,3-Propanediol + NAD+ in the cytosol. 1,3-propanediol dehydrogenase (EC 1.1.1.202), encoded by k141_5_55.
- FAD + Glycerol 3-phosphate ⇌ Dihydroxyacetone phosphate + FADH2 in the cytosol. Glycerol-3-phosphate dehydrogenase (FAD) (EC 1.1.5.3, 1.1.99.5), encoded by k141_17_83.
Subsystem: Central Metabolism

- CoA + 3-Oxoadipyl-CoA → Acetyl-CoA + Succinyl-CoA in the cytosol. 3-oxoadipyl-CoA thiolase (EC 2.3.1.16, 2.3.1.174), encoded by k141_43_48.
Subsystem: Benzoate degradation

- 4-Aminobutanal + H2O + NADP+ ⇌ 4-Aminobutanoate + 2 H+ + NADPH in the cytosol. 4-Aminobutyraldehyde:NAD+ oxidoreductase (EC 1.2.1.3), no gene assigned.
Subsystem: Urea cycle and metabolism of amino groups

- Trans 4 Hydroxy L proline ⇌ Cis 4 Hydroxy D proline in the cytosol. 4 hydroxyproline epimerase, encoded by k141_61_8.
Subsystem: Alternate Carbon and Nitrogen source, Hydroxy proline metabolism

- Acetoacetyl-CoA + H+ + NADPH ⇌ (R)-3-Hydroxybutyryl-CoA + NADP+ in the cytosol. Acetoacetyl CoA reductase (EC 1.1.1.36), encoded by k141_7_34.
Subsystem: PHB byosynthesis

- N-Acetyl-D-glucosamine 6-phosphate ⇌ N-Acetyl-D-glucosamine 1-phosphate in the cytosol. Phosphoacetylglucosamine mutase (EC 5.4.2.3), encoded by k141_11_6.
Subsystem: Aminosugars metabolism

- O-Acetyl-L-serine + Selenide → Acetate + Selenocysteine in the cytosol. O3-Acetyl-L-serine acetate-lyase (adding hydrogen sulfide), cytosol (EC 2.5.1.47), encoded by k141_61_128.
- NADPH + Selenocysteine → L-Alanine + NADP+ + Selenide in the cytosol. Selenocysteine lyase (nadph), encoded by k141_11_208 or k141_61_14.
Subsystem: Selenoamino acid metabolism

- R Acetoin + CoA + NAD+ → Acetaldehyde + Acetyl-CoA + H+ + NADH in the cytosol. Acetoin dehydrogenase, encoded by k141_57_48 or (k141_37_23 and k141_57_48).
Subsystem: Alternate Carbon, Butanediol Metabolism

- Acetyl phosphate + H2O → Acetate + H+ + Phosphate in the cytosol. Acylphosphatase (2) (EC 3.6.1.7), encoded by k141_14_158.
Subsystem: Pyruvate Met

- Adenosyl cobinamide + H2O ⇌ Adenosyl-cobyric acid + 1-Aminopropan-2-ol in the cytosol. MNXR85327 (EC 3.5.1.90), encoded by k141_34_21.
Subsystem: Vitamins & Cofactor Biosynthesis

- 5-amino-1-(5-phospho-D-ribosyl)imidazole + H2O → 4-Amino-5-hydroxymethyl-2-methylpyrimidine + Glycolaldehyde + 0.5 O2 + Phosphate in the cytosol. 4 amino 5 hydroxymethyl 2 methylpyrimidine synthetase, encoded by k141_13_11.
- Dethiobiotin + 2 Sulfur → Biotin + Hydrogen sulfide in the cytosol. Biotin synthase (EC 2.8.1.6), encoded by k141_34_40.
Subsystem: Coenzymes and prosthetic groups

- 5-amino-1-(5-phospho-D-ribosyl)imidazole + CO2 ⇌ 5-amino-1-(5-phospho-D-ribosyl)imidazole-4-carboxylate + H+ in the cytosol. Phosphoribosylaminoimidazole carboxylase (EC 4.1.1.21), encoded by k141_57_30 or k141_57_31 or (k141_57_30 and k141_57_31).
Subsystem: IMP Biosynthesis

- D Arabinose + H+ + NADPH → Arabl D c + NADP+ in the cytosol. ALDR, no gene assigned.
- Arabl D c + NAD+ → H+ + NADH + D-Xylulose in the cytosol. AL4D, no gene assigned.
Subsystem: Arabinogalactan biosynthesis

- (S)-3-Methyl-2-oxopentanoate + L-Glutamate ⇌ 2-Oxoglutarate + L-Isoleucine in the cytosol. Branched-chain-amino-acid transaminase, encoded by k141_61_148.
- 2-Oxoglutarate + D-Alanine ⇌ D-Glutamate + Pyruvate in the cytosol. D-alanine transaminase (EC 2.6.1.21), encoded by k141_11_161.
Subsystem: Stickland Reaction

- 2-Demethylmenaquinone 8 + S-Adenosyl-L-methionine + H+ → S-Adenosyl-L-homocysteine + Menaquinol 8 in the cytosol. S-adenosylmethione:2-demthylmenaquinone methyltransferase (menaquinone 8), no gene assigned.
Subsystem: Ubiquinone Biosynthesis

- ATP + H+ + Pantetheine 4'-phosphate → Dephospho-CoA + Diphosphate in the cytosol. ATP:pantetheine-4'-phosphate adenylyltransferase (EC 2.7.7.3), encoded by k141_26_18.
Subsystem: Cofactor and Prosthetic Group Biosynthesis, Pantothenate and CoA Biosynthesis

- Adenosine 5'-phosphosulfate + Reduced thioredoxin → AMP + 2 H+ + Sulfite + Oxidized thioredoxin in the cytosol. Adenosine 5'-phosphosulfate reductase; (EC 1.8.4.10), encoded by k141_3_77.
Subsystem: Sulfur metabolism

- L-Arabinose + H+ + NADPH → L Arabinitol + NADP+ in the cytosol. Arabinose reductase (EC 1.1.1.2, 1.1.1.21), encoded by k141_0_47 or k141_43_53.
Subsystem: Pentose and glucuronate interconversions

- L-Arginine [extracellular space] + Ornithine [cytosol] ⇌ L-Arginine [cytosol] + Ornithine [extracellular space]. Arginine/ornithine antiporter, encoded by k141_11_298.
Subsystem: ARG transport

- L-Aspartate 4-semialdehyde + H2O + NADP+ → L-Aspartate + 2 H+ + NADPH in the cytosol. L aspartate semialdehyde dehydrogenase  NADP, encoded by k141_17_96.
Subsystem: Alternate Carbon and Nitrogen source, Ectoine Metabolism

- 2 Hydrogen peroxide → 2 H2O + O2 in the cytosol. Catalase (EC 1.11.1.21, 1.11.1.6), encoded by k141_34_57.
- 2 H+ + 2 Superoxide anion → Hydrogen peroxide + O2 in the cytosol. Superoxide dismutase (EC 1.15.1.1), encoded by k141_16_120.
Subsystem: ROS Detoxification

- Choline + NAD+ → Betaine aldehyde + H+ + NADH in the cytosol. Choline dehydrogenase (EC 1.1.1.1), encoded by k141_5_55.
Subsystem: Other Amino Acid Metabolism

- NADH + Orotate + H+ → (S)-Dihydroorotate + NAD+ in the cytosol. Dihydoorotic acid dehydrogenase (EC 1.3.1.14), encoded by k141_61_85.
Subsystem: Pyrimidine Biosynthesis

- 1,2-Dihydroxy-1,2-dihydrophenylacetyl-CoA + CoA + 2 H2O → (3S)-3-Hydroxyadipyl-CoA + Acetyl-CoA + Hydrogen + H+ in the cytosol. 1,2-Dihydroxy-1,2-dihydrophenylacetyl-CoA Hydratase/Isomerase/Ketothiolase complex, no gene assigned.
Subsystem: Phenylacetyl-CoA pathway

- 2,3-diketo-5-methylthio-1-phosphopentane + H2O → 1,2-Dihydroxy-5-(methylthio)pent-1-en-3-one + Phosphate in the cytosol. Enolase-phosphatase E1 (EC 3.1.3.77), no gene assigned.
Subsystem: Methionine Salvage

- ATP + CoA + Tetradecanoate (n-C14:0) → AMP + Diphosphate + Tetradecanoyl-CoA (n-C14:0CoA) in the cytosol. Fatty acid  CoA ligase  tetradecanoate, encoded by k141_16_9 or k141_31_10 or k141_31_9.
Subsystem: Fatty Acid Degradation

- Formate + NAD+ → CO2 + NADH in the cytosol. Formate dehydrogenase (EC 1.2.1.2), encoded by k141_13_109 or k141_43_13.
Subsystem: Methane metabolism

- Flavin mononucleotide reduced C17H21N4O9P + O2 + Taurine → Aminoacetaldehyde C2H5NO + FMN C17H19N4O9P + H2O + H+ + Sulfite in the cytosol. FMN dependent monooxygenase  taurine, no gene assigned.
Subsystem: Phosphate and sulfur

- Farnesyl diphosphate + Isopentenyl diphosphate → Geranylgeranyl diphosphate + Diphosphate in the cytosol. Farnesyltranstransferase (EC 2.5.1.29), encoded by k141_0_52 or k141_13_16 or k141_16_40.
- Acetoacetyl-CoA + Acetyl-CoA + H2O → CoA + H+ + Hydroxymethylglutaryl CoA in the cytosol. Hydroxymethylglutaryl CoA synthase (EC 2.3.3.10), encoded by k141_43_47.
Subsystem: Cholesterol metabolism

- Geranylgeranyl diphosphate + Isopentenyl diphosphate → All trans Pentaprenyl diphosphate + Diphosphate in the cytosol. Geranylgeranyltranstransferase (EC 2.5.1.81), encoded by k141_13_16 or k141_16_40.
- Isopentenyl diphosphate + All trans Pentaprenyl diphosphate → All trans Hexaprenyl diphosphate + Diphosphate in the cytosol. Trans pentaprenyltranstransferase (EC 2.5.1.-), encoded by k141_13_16.
Subsystem: Terpenoid backbone biosynthesis

- Beta-1,3/1,4-glucan (Barley, n=4, Glc beta1->3,4 Glc) + 3 H2O → 4 D-Glucose in the cytosol. Glucan hydrolysis by beta-1,4- and beta-1,3 glucosidase, encoded by k141_0_17.
- Beta-1,3/1,4-glucan (Barley, n=6, Glc beta1->3,4 Glc) + 5 H2O → 6 D-Glucose in the cytosol. Glucan hydrolysis by beta-1,4- and beta-1,3 glucosidase, encoded by k141_0_17.
Subsystem: Glucan Metabolism

- 4-Aminobutanoate [cytosol] + L-Glutamate [extracellular space] ⇌ 4-Aminobutanoate [extracellular space] + L-Glutamate [cytosol]. 4-aminobutyrate/glutamate antiport, encoded by k141_11_287.
Subsystem: Putative Transporters

- 2 Reduced glutathione + Hydrogen peroxide → Oxidized glutathione + 2 H2O in the extracellular space. Glutathione peroxidase (EC 1.11.1.9), encoded by k141_37_1.
- 2 Reduced glutathione + Hydrogen peroxide → Oxidized glutathione + 2 H2O in the cytosol. Glutathione peridoxase (EC 1.11.1.9), encoded by k141_37_1.
Subsystem: Glutathione metabolism

- All trans Hexaprenyl diphosphate + Isopentenyl diphosphate → All-trans-Heptaprenyl diphosphate + Diphosphate in the cytosol. Trans-hexaprenyltranstransferase (EC 2.5.1.-), encoded by k141_13_16.
Subsystem: Teichoic acid biosynthesis

- Mercaptopyruvate + Sulfite → Pyruvate + Thiosulfate in the cytosol. 3-Mercaptopyruvate:Cyanide Sulfurtransferase, no gene assigned.
Subsystem: Sulfite metabolism

- Acetyl-CoA + 17 H+ + 6 Malonyl CoA + 12 NADPH → 6 CO2 + 7 CoA + 5 H2O + 12 NADP+ + Tetradecanoate (n-C14:0) in the cytosol. B-ketoacyl synthetase (n-C14:0) (EC 2.3.1.41), encoded by (k141_61_147 and k141_8_40 and k141_8_41 and k141_8_42 and k141_8_44) or (k141_61_137 and k141_8_38 and k141_8_40 and k141_8_41 and k141_8_42 and k141_8_44).
Subsystem: Lipids

- Acetyl-CoA + 20 H+ + 7 Malonyl CoA + 14 NADPH → 7 CO2 + 8 CoA + 6 H2O + Hexadecanoate (n-C16:0) + 14 NADP+ in the cytosol. B-ketoacyl synthetase (palmitate, n-C16:0) (EC 2.3.1.41, 2.3.1.85), encoded by (k141_8_40 and k141_8_44) or (k141_61_147 and k141_8_40 and k141_8_41 and k141_8_42) or (k141_61_137 and k141_8_38 and k141_8_40 and k141_8_41 and k141_8_42 and k141_8_44).
Subsystem: Fatty acid elongation

- 2-Oxoglutarate + L-Lysine ⇌ L 2 Aminoadipate 6 semialdehyde + L-Glutamate in the cytosol. R00457, no gene assigned.
Subsystem: L-alpha-aminoadipic acid (L-AAA) biosynthesis

- H2O + Laminaribiose → 2 D-Glucose in the cytosol. Laminaribiase, encoded by k141_0_17.
Subsystem: Laminarine Metabolism

- ATP + (R)-3-Hydroxybutanoate + 2 L-Lysine + 2 NADP+ + 3.5 O2 + Octanoyl-CoA (n-C8:0CoA) + Salicylate + L-Serine → ADP + Carboxymycobactin T (R=8 carbon, final carbon is carboxyl group) + CO2 + CoA + 5 H2O + 2 H+ + 2 NADPH + Phosphate in the cytosol. MCBTS3, encoded by k141_16_9.
Subsystem: Membrane Metabolism

- 2-C-methyl-D-erythritol 4-phosphate + CTP + H+ → 4-(cytidine 5'-diphospho)-2-C-methyl-D-erythritol + Diphosphate in the cytosol. 2-C-methyl-D-erythritol 4-phosphate cytidylyltransferase, encoded by k141_16_101.
Subsystem: Cofactor and Prosthetic Group Biosynthesis, Terpenoid backbone biosynthesis

- D-Glucose 6-phosphate → 1D-myo-Inositol 1-phosphate in the cytosol. Myo Inositol 1 phosphate synthase (EC 5.5.1.4), encoded by k141_14_25.
Subsystem: Inositol phosphate metabolism

- H+ + Nicotinate + 5-Phospho-alpha-D-ribose 1-diphosphate ⇌ Nicotinate D-ribonucleotide + Diphosphate in the cytosol. NAPRTase (rev) (EC 2.4.2.11), encoded by k141_11_146.
- L-Aspartate + NADP+ → 2 H+ + Iminoaspartate + NADPH in the cytosol. L-aspartate oxidase (EC 1.4.1.21), no gene assigned.
Subsystem: Nicotinate and nicotinamide metabolism

- Nitrite [cytosol] ⇌ Nitrite [extracellular space]. Nitrite transport, extracellular, encoded by k141_11_248.
- Zinc [extracellular space] → Zinc [cytosol]. Cation Diffusion Facilitator (Cdf) Tcdb:2.A.4.2.3, encoded by k141_16_45 or k141_17_95 or k141_55_22 or k141_61_105.
Subsystem: Channel-type facilitator

- H+ + Ammonia ⇌ Ammonium in the cytosol. Ammomnium proton dissociation, spontaneous (no gene).
Subsystem: Other

- ATP + H2O → ADP + H+ + Phosphate in the cytosol. Nucleoside-triphosphatase (ATP) (EC 3.6.1.15, 3.6.1.3, 3.6.1.5, 3.6.1.8, 3.6.3.1, 3.6.3.10, 3.6.3.11, 3.6.3.12, 3.6.3.14, 3.6.3.15, 3.6.3.16, 3.6.3.17, 3.6.3.18, 3.6.3.19, 3.6.3.2, 3.6.3.20, 3.6.3.21, 3.6.3.22, 3.6.3.23, 3.6.3.24, 3.6.3.25, 3.6.3.26, 3.6.3.27, 3.6.3.28, 3.6.3.29, 3.6.3.3, 3.6.3.30, 3.6.3.31, 3.6.3.32, 3.6.3.33, 3.6.3.34, 3.6.3.35, 3.6.3.36, 3.6.3.37, 3.6.3.38, 3.6.3.39, 3.6.3.4, 3.6.3.40, 3.6.3.41, 3.6.3.42, 3.6.3.43, 3.6.3.44, 3.6.3.46, 3.6.3.47, 3.6.3.48, 3.6.3.49, 3.6.3.5, 3.6.3.50, 3.6.3.51, 3.6.3.52, 3.6.3.53, 3.6.3.54, 3.6.3.6, 3.6.3.7, 3.6.3.8, 3.6.3.9, 3.6.4.1, 3.6.4.10, 3.6.4.11, 3.6.4.12, 3.6.4.13, 3.6.4.2, 3.6.4.3, 3.6.4.4, 3.6.4.5, 3.6.4.6, 3.6.4.7, 3.6.4.8, 3.6.4.9), encoded by k141_0_2 or k141_13_113.
- ATP + H2O → ADP + H+ + Phosphate in the cytosol. ATP maintenance requirement (EC 3.6.1.15, 3.6.1.3, 3.6.1.5), no gene assigned.
Subsystem: Biomass and maintenance functions

- ATP [cytosol] + H2O [cytosol] + Ornithine [extracellular space] → ADP [cytosol] + H+ [cytosol] + Ornithine [cytosol] + Phosphate [cytosol]. Ornithine transport via ABC system (EC 3.6.3.21), encoded by k141_34_11.
Subsystem: ORN transport

- ATP + Bicarbonate + Pyruvate → ADP + H+ + Oxaloacetate + Phosphate in the cytosol. Pyruvate carboxylase (EC 6.4.1.1), encoded by k141_26_13 or k141_8_37.
- Dihydrolipoamide + NAD+ → H+ + Lipoamide + NADH in the cytosol. Pyruvate dehydrogenase (dihydrolipoamide dehydrogenase) reversible (EC 1.8.1.4), encoded by k141_34_5 or k141_57_50 or k141_61_126.
Subsystem: TCA cycle

- H+ + Lipoamide + Pyruvate → S-Acetyldihydrolipoamide + CO2 in the cytosol. Pyruvate dehydrogenase (lipoamide) (EC 1.2.4.1), encoded by k141_57_49 or (k141_57_49 and k141_57_50).
- S-Acetyldihydrolipoamide + CoA ⇌ Acetyl-CoA + Dihydrolipoamide in the cytosol. Pyruvate dehydrogenase (dihydrolipoamide) reversible (EC 2.3.1.12, 2.3.1.168), encoded by k141_57_49.
Subsystem: Gluconeogenesis

- ATP [cytosol] + H2O [cytosol] + Phenylethyl alcohol [cytosol] → ADP [cytosol] + H+ [cytosol] + Phenylethyl alcohol [extracellular space] + Phosphate [cytosol]. Phenylethanol extrusiont via ABC system, encoded by k141_13_48.
Subsystem: Transport, solvent extrusion

- H2O + Phenethylamine + Pyrroloquinoline-quinone → Ammonium + Phenylacetaldehyde + Reduced pyrroloquinoline-quinone in the periplasm. Phenethylamine pqq  oxidoreductase  deaminating, no gene assigned.
- H+ + Phenylpyruvate → CO2 + Phenylacetaldehyde in the cytosol. Phenylpyruvate decarboxylase (EC 4.1.1.-, 4.1.1.43), encoded by k141_0_205.
Subsystem: Aromatic Compounds Degradation, Phenylacetyl CoA Catabolom

- Hydrogen + O2 + Phenylacetyl-CoA → 1,2-Dihydroxy-1,2-dihydrophenylacetyl-CoA in the cytosol. Phenylacetyl-CoA oxygenase/reductase, no gene assigned.
Subsystem: Phenylalanine metabolism

- H+ + N-Pantothenoylcysteine ⇌ CO2 + Pantetheine in the cytosol. PNCDC_1, no gene assigned.
Subsystem: Pantothenate and CoA biosynthesis

- D-4'-Phosphopantothenate + ATP + L-Cysteine → N-((R)-4-Phosphopantothenoyl)-L-cysteine + AMP + H+ + Diphosphate in the cytosol. 4'-Phosphopantothenate:L-cysteine ligase (EC 6.3.2.5), encoded by k141_32_18.
Subsystem: CoA Biosynthesis

- Alpha-D-Ribose 5-phosphate + Uracil → H2O + Pseudouridine 5 phosphate in the cytosol. Pseudouridylate synthase, encoded by k141_17_134 or k141_61_93.
Subsystem: Translation

- H2O + Raffinose → D-Fructose + Melibiose in the cytosol. Raffinose hydrolyzing enzyme (EC 3.2.1.26), encoded by k141_43_86.
Subsystem: Raffinose Metabolism

- H2O + Raffinose → D-Fructose + Melibiose in the periplasm. Raffinose hydrolase (EC 3.2.1.26), encoded by k141_43_86.
Subsystem: Alternate Carbon source

- H+ + NADPH + Succinyl-CoA ⇌ CoA + NADP+ + Succinic semialdehyde in the cytosol. Succinyl-coA reductase (NADPH) (EC 1.2.1.76), encoded by k141_17_96 or k141_5_55.
Subsystem: Oxidoreduction of electron transfer metabolites

- L-Malate [cytosol] + Succinate [extracellular space] ⇌ L-Malate [extracellular space] + Succinate [cytosol]. SUCMALt, no gene assigned.
Subsystem: MAL transport

- 2-Oxoglutarate + L-Tryptophan ⇌ L-Glutamate + Indolepyruvate in the cytosol. Tryptophan transaminase (EC 2.6.1.27), encoded by k141_14_146 or k141_34_3 or k141_37_20.
Subsystem: Tryptophan metabolism

- H2O + UDP-N-acetyl-D-glucosamine ⇌ N-Acetyl-D-mannosamine + H+ + UDP in the cytosol. UDP-N-acetyl-D-glucosamine 2-epimerase (Hydrolysis) (EC 3.2.1.183, 5.1.3.14, 5.1.3.7), encoded by k141_16_108 or k141_3_140 or k141_8_56.
- UDP-N-acetyl-D-glucosamine ⇌ UDP-N-acetyl-D-galactosamine in the cytosol. UDP-N-acetylglucosamine 4-epimerase (EC 5.1.3.2, 5.1.3.7), encoded by k141_0_78 or k141_16_108.
Subsystem: Aminosugar metabolism

- H+ + NADH + UDP-N-acetyl-3-O-(1-carboxyvinyl)-D-glucosamine → NAD+ + UDP-N-acetylmuramate in the cytosol. UAGHD, encoded by k141_32_27.
Subsystem: Amino sugar and nucleotide sugar metabolism